output_orthofinder_from_HS (PaulineGHG/aucomana): L-cysteine biosynthesis VI (reverse transsulfuration)
Organism: an organism or community that the file does not name
3 reactions and 3 genes.

1. MTA/SAH nucleosidase (ADENOSYLHOMOCYSTEINE-NUCLEOSIDASE-RXN)
   S-adenosyl-L-homocysteine + H2O → S-ribosyl-L-homocysteine + adenine  (cytosol)
   Genes: LF82_1409

2. S-Ribosylhomocysteinase (LuxS) (RIBOSYLHOMOCYSTEINASE-RXN)
   S-ribosyl-L-homocysteine → L-homocysteine + autoinducer 2  (cytosol)
   Genes: LF82_1237

3. O-succinylhomoserine (thiol)-lyase (O-SUCCHOMOSERLYASE-RXN)
   O-succinyl-L-homoserine + L-cysteine ⇌ L-cystathionine + H+ + succinate  (cytosol)
   Genes: LF82_1318